# Pyrimidine metabolism - Helicobacter pylori Rif2
KEGG pathway hei00240
Organism: Helicobacter pylori Rif2 (Prokaryotes > Bacteria > Campylobacterota > Helicobacter)
Derived from the reference map by orthology, which does not show that the pathway is active here.
Only part of this genome's gene assignments is listed here.
Class: Metabolism > Nucleotide metabolism

Pyrimidine deoxyribonucleotide biosynthesis, UDP => dTTP (module M00938, complete in this genome)
Step 1: UDP => dUDP. dUDP + Thioredoxin disulfide + H2O <=> Thioredoxin + UDP (R02018, EC 1.17.4.1). Catalysed by ribonucleoside-diphosphate reductase alpha chain: C730_03510; ribonucleoside-diphosphate reductase beta chain: nrdF (C730_01845).
Step 2: dUDP <=> dUTP. ATP + dUDP <=> ADP + dUTP (R02331, EC 2.7.4.6). Catalysed by nucleoside-diphosphate kinase: ndk (C730_00985).
Step 3: dUTP => dUMP. dUTP + H2O <=> dUMP + Diphosphate (R02100, EC 3.6.1.23). Catalysed by dUTP diphosphatase: dut (C730_04440).
Step 4: dUMP => dTMP. 5,10-Methylenetetrahydrofolate + dUMP + NADPH + H+ <=> Tetrahydrofolate + dTMP + NADP+ (R06613, EC 2.1.1.148). Catalysed by thymidylate synthase (FAD): thyX (C730_07945).
Step 5: dTMP => dTDP. ATP + dTMP <=> ADP + dTDP (R02094, EC 2.7.4.9). Catalysed by dTMP kinase: tmk (C730_07635).
Step 6: dTDP <=> dTTP. ATP + dTDP <=> ADP + dTTP (R02093, EC 2.7.4.6). Catalysed by nucleoside-diphosphate kinase: ndk.

Pyrimidine ribonucleotide biosynthesis, UMP => UDP/UTP,CDP/CTP (module M00052, complete in this genome)
Step 1: UMP <=> UDP. ATP + UMP <=> ADP + UDP (R00158, EC 2.7.4.22). Catalysed by uridylate kinase: pyrH (C730_04000).
Step 2: UDP <=> UTP. ATP + UDP <=> ADP + UTP (R00156, EC 2.7.4.6). Catalysed by nucleoside-diphosphate kinase: ndk.
Step 3: UTP => CTP. ATP + UTP + Ammonia <=> ADP + Orthophosphate + CTP (R00571, EC 6.3.4.2). Catalysed by CTP synthase: pyrG (C730_01770). Alternatively: ATP + UTP + L-Glutamine + H2O <=> ADP + Orthophosphate + CTP + L-Glutamate (R00573, EC 6.3.4.2). Catalysed by CTP synthase: pyrG.
Step 4: CTP <=> CDP. ATP + CDP <=> ADP + CTP (R00570, EC 2.7.4.6). Catalysed by nucleoside-diphosphate kinase: ndk.

Deoxyribonucleotide biosynthesis, ADP/GDP/CDP/UDP => dATP/dGTP/dCTP/dUTP (module M00053, complete in this genome)
Step 1: ADP => dADP. dADP + Thioredoxin disulfide + H2O <=> Thioredoxin + ADP (R02017, EC 1.17.4.1). Catalysed by ribonucleoside-diphosphate reductase alpha chain: C730_03510; ribonucleoside-diphosphate reductase beta chain: nrdF.
Step 2: dADP => dATP. ATP + dADP <=> ADP + dATP (R01137, EC 2.7.4.6). Catalysed by nucleoside-diphosphate kinase: ndk.
Step 3: New starting compound: GDP => dGDP. dGDP + Thioredoxin disulfide + H2O <=> GDP + Thioredoxin (R02019, EC 1.17.4.1). Catalysed by ribonucleoside-diphosphate reductase alpha chain: C730_03510; ribonucleoside-diphosphate reductase beta chain: nrdF.
Step 4: dGDP => dGTP. ATP + dGDP <=> ADP + dGTP (R01857, EC 2.7.4.6). Catalysed by nucleoside-diphosphate kinase: ndk.
Step 5: New starting compound: CDP => dCDP. dCDP + Thioredoxin disulfide + H2O <=> Thioredoxin + CDP (R02024, EC 1.17.4.1). Catalysed by ribonucleoside-diphosphate reductase alpha chain: C730_03510; ribonucleoside-diphosphate reductase beta chain: nrdF.
Step 6: dCDP <=> dCTP. ATP + dCDP <=> ADP + dCTP (R02326, EC 2.7.4.6). Catalysed by nucleoside-diphosphate kinase: ndk.
Step 7: New starting compound: UDP => dUDP. Reaction R02018 (C730_03510, nrdF), as in step 1 of module M00938.
Step 8: dUDP <=> dUTP. Reaction R02331 (ndk), as in step 2 of module M00938.

De novo pyrimidine biosynthesis, glutamine (+ PRPP) => UMP (module M00051, partly present)
Step 1: L-Glutamine => Carbamoyl phosphate. 2 ATP + L-Glutamine + HCO3- + H2O <=> 2 ADP + Orthophosphate + L-Glutamate + Carbamoyl phosphate (R00575, EC 6.3.5.5). Catalysed by carbamoyl-phosphate synthase large subunit: carB (C730_04735); carbamoyl-phosphate synthase small subunit: C730_06395.
Step 2: Carbamoyl phosphate => N-Carbamoyl-L-aspartate. Carbamoyl phosphate + L-Aspartate <=> Orthophosphate + N-Carbamoyl-L-aspartate (R01397, EC 2.1.3.2). Catalysed by aspartate carbamoyltransferase catalytic subunit: pyrB (C730_05600).
Step 3: N-Carbamoyl-L-aspartate <=> (S)-Dihydroorotate. (S)-Dihydroorotate + H2O <=> N-Carbamoyl-L-aspartate (R01993, EC 3.5.2.3). Catalysed by dihydroorotase: C730_01345, C730_03000.
Step 4: (S)-Dihydroorotate <=> Orotate. (S)-Dihydroorotate + Quinone <=> Orotate + Hydroquinone (R01868, EC 1.3.5.2). Catalysed by dihydroorotate dehydrogenase: C730_05235.
Step 5: Orotate + 5-Phospho-alpha-D-ribose 1-diphosphate <=> Orotidine 5'-phosphate. Orotidine 5'-phosphate + Diphosphate <=> Orotate + 5-Phospho-alpha-D-ribose 1-diphosphate (R01870, EC 2.4.2.10). Catalysed by orotate phosphoribosyltransferase: pyrE (C730_06505).
Step 6: Orotidine 5'-phosphate => UMP. Orotidine 5'-phosphate <=> UMP + CO2 (R00965, EC 4.1.1.23). Catalysed by orotidine-5'-phosphate decarboxylase: C730_00025.

Further reactions
  3-Oxopropanoate => 3-Hydroxypropanoate. 3-Hydroxypropanoate + NADP+ <=> 3-Oxopropanoate + NADPH + H+ (R09289, EC 1.1.1.-). Catalysed by 3-hydroxy acid dehydrogenase / malonic semialdehyde reductase: C730_01810.
  UMP => Uridine. UMP + H2O <=> Uridine + Orthophosphate (R00963, EC 3.1.3.5). Catalysed by 5'/3'-nucleotidase: surE (C730_04790).
  dUMP => dUDP. ATP + dUMP <=> ADP + dUDP (R02098, EC 2.7.4.9). Catalysed by dTMP kinase: tmk.
  dUMP => Deoxyuridine. dUMP + H2O <=> Deoxyuridine + Orthophosphate (R02102, EC 3.1.3.5). Catalysed by 5'/3'-nucleotidase: surE.
  dTMP => Thymidine. dTMP + H2O <=> Thymidine + Orthophosphate (R01569, EC 3.1.3.5). Catalysed by 5'/3'-nucleotidase: surE.
  dTTP => dTMP. dTTP + H2O <=> dTMP + Diphosphate (R11323, EC 3.6.1.-). Catalysed by nucleoside triphosphate pyrophosphatase: C730_06405.
  UTP => UMP. UTP + H2O <=> UMP + Diphosphate (R00662, EC 3.6.1.-). Catalysed by nucleoside triphosphate pyrophosphatase: C730_06405.
  CTP => CMP. CTP + H2O <=> CMP + Diphosphate (R00515, EC 3.6.1.-). Catalysed by nucleoside triphosphate pyrophosphatase: C730_06405.
  CMP => Cytidine. CMP + H2O <=> Cytidine + Orthophosphate (R00511, EC 3.1.3.5). Catalysed by 5'/3'-nucleotidase: surE.
  dCMP => Deoxycytidine. dCMP + H2O <=> Deoxycytidine + Orthophosphate (R01664, EC 3.1.3.5). Catalysed by 5'/3'-nucleotidase: surE.
  2'-Deoxy-5-hydroxymethylcytidine-5'-diphosphate => 2'-Deoxy-5-hydroxymethylcytidine-5'-triphosphate. 2'-Deoxy-5-hydroxymethylcytidine-5'-diphosphate + ATP <=> 2'-Deoxy-5-hydroxymethylcytidine-5'-triphosphate + ADP (R00139, EC 2.7.4.6). Catalysed by nucleoside-diphosphate kinase: ndk.
  dCTP => dUTP. dCTP + H2O <=> dUTP + Ammonia (R02325, EC 3.5.4.13). Catalysed by dCTP deaminase: dcd (C730_01890).
  2',3'-Cyclic UMP => 3'-UMP. 2',3'-Cyclic UMP + H2O <=> 3'-UMP (R03538, EC 3.1.4.16). Catalysed by 2',3'-cyclic-nucleotide 2'-phosphodiesterase / 3'-nucleotidase: C730_00510.
  3'-UMP => Uridine. 3'-UMP + H2O <=> Uridine + Orthophosphate (R01877, EC 3.1.3.6). Catalysed by 2',3'-cyclic-nucleotide 2'-phosphodiesterase / 3'-nucleotidase: C730_00510; 5'/3'-nucleotidase: surE.
  2',3'-Cyclic CMP => 3'-CMP. 2',3'-Cyclic CMP + H2O <=> 3'-CMP (R03929, EC 3.1.4.16). Catalysed by 2',3'-cyclic-nucleotide 2'-phosphodiesterase / 3'-nucleotidase: C730_00510.
  3'-CMP => Cytidine. 3'-CMP + H2O <=> Cytidine + Orthophosphate (R02370, EC 3.1.3.6). Catalysed by 2',3'-cyclic-nucleotide 2'-phosphodiesterase / 3'-nucleotidase: C730_00510; 5'/3'-nucleotidase: surE.

Modules complete in this genome
  Pyrimidine ribonucleotide biosynthesis, UMP => UDP/UTP,CDP/CTP (M00052)
  Deoxyribonucleotide biosynthesis, ADP/GDP/CDP/UDP => dATP/dGTP/dCTP/dUTP (M00053)
  Pyrimidine deoxyribonucleotide biosynthesis, UDP => dTTP (M00938)
